One subsystem of Path2Models BMID000000140734, a genome-scale metabolic model of Sinorhizobium meliloti (strain AK83): 16 reactions and 26 genes.
The model assigns no subsystems; reactions are grouped by the KEGG pathway of their KEGG reaction, so a group may be only a fragment of its pathway. Arrows are two-way because the pipeline did not curate directions.

reaction | equation | compartment | EC | gene rule | PMID
D-fructose-1,6-bisphosphate D-glyceraldehyde-3-phosphate-lyase (glycerone-phosphate-forming) | D-fructofuranose 1,6-bisphosphate(4-) <=> D-glyceraldehyde 3-phosphate + glycerone phosphate | intracellular | 4.1.2.13 | Sinme_2822 or Sinme_3973 or Sinme_4846 or MetaCyc_GJDT_4038_MONOMER or MetaCyc_GJDT_4912_MONOMER or MetaCyc_GJDT_2867_MONOMER | -
D-glyceraldehyde-3-phosphate aldose-ketose-isomerase | glycerone phosphate <=> D-glyceraldehyde 3-phosphate | intracellular | 5.3.1.1 | Sinme_1238 or Sinme_2206 or MetaCyc_GJDT_1257_MONOMER or MetaCyc_GJDT_2242_MONOMER | -
D-Fructose 1-phosphate D-glyceraldehyde-3-phosphate-lyase | D-glyceraldehyde + glycerone phosphate <=> D-fructofuranose 1-phosphate(2-) | intracellular | 4.1.2.13 | Sinme_2822 or Sinme_3973 or Sinme_4846 or MetaCyc_GJDT_4038_MONOMER or MetaCyc_GJDT_4912_MONOMER or MetaCyc_GJDT_2867_MONOMER | -
L-Fuculose-1-phosphate lactaldehyde-lyase | (S)-lactaldehyde + glycerone phosphate <=> L-fuculose 1-phosphate(2-) | intracellular | 4.1.2.17 | Sinme_2213 or Sinme_3701 or MetaCyc_GJDT_3766_MONOMER or MetaCyc_GJDT_2249_MONOMER | -
D-Fructose-1,6-bisphosphate 1-phosphohydrolase | H2O + D-fructofuranose 1,6-bisphosphate(4-) <=> beta-D-fructofuranose 6-phosphate(2-) + phosphate | intracellular | 3.1.3.11 | Sinme_3970 or MetaCyc_GJDT_4035_MONOMER | -
ATP:D-fructose 6-phosphotransferase | H(+) + ADP + beta-D-fructofuranose 6-phosphate(2-) <=> beta-D-fructofuranose + ATP | intracellular | 2.7.1.1, 2.7.1.4 | Sinme_0120 or Sinme_3037 | -
alpha-D-Glucose aldose-ketose-isomerase | alpha-D-glucose <=> beta-D-fructofuranose | intracellular | 5.3.1.5 | Sinme_2948 | -
D-Mannitol:NAD+ 2-oxidoreductase | H(+) + NADH(2-) + beta-D-fructofuranose <=> D-mannitol + NAD(+) | intracellular | 1.1.1.11, 1.1.1.67 | Sinme_2488 | -
D-mannose-6-phosphate aldose-ketose-isomerase | beta-D-fructofuranose 6-phosphate(2-) <=> D-mannopyranose 6-phosphate(2-) | intracellular | 5.3.1.8 | Sinme_3035 or MetaCyc_GJDT_3087_MONOMER | -
Protein-N(pai)-phosphohistidine:sugar N(pai)-phosphotransferase | 2 H(+) + D-mannopyranose 6-phosphate(2-) + Protein histidine <=> D-mannopyranose + Protein N(pi)-phospho-L-histidine | intracellular | 2.7.1.69 | Sinme_3372 | -
ATP:D-mannose 6-phosphotransferase | H(+) + D-mannopyranose 6-phosphate(2-) + ADP <=> D-mannopyranose + ATP | intracellular | 2.7.1.1, 2.7.1.7 | Sinme_3372 | -
D-mannose 6-phosphate 1,6-phosphomutase | alpha-D-mannose 1-phosphate(2-) <=> D-mannopyranose 6-phosphate(2-) | intracellular | 5.4.2.8 | MetaCyc_GJDT_2833_MONOMER | -
diphosphate:D-fructose-6-phosphate 1-phosphotransferase | H(+) + D-fructofuranose 1,6-bisphosphate(4-) + phosphate <=> diphosphate(3-) + beta-D-fructofuranose 6-phosphate(2-) | intracellular | 2.7.1.90 | Sinme_2170 or Sinme_3970 or MetaCyc_GJDT_2206_MONOMER | -
ATP:D-fructose-6-phosphate 1-phosphotransferase | H(+) + D-fructofuranose 1,6-bisphosphate(4-) + ADP <=> ATP + beta-D-fructofuranose 6-phosphate(2-) | intracellular | 2.7.1.11 | Sinme_3970 or MetaCyc_GJDT_2206_MONOMER | -
GTP:alpha-D-mannose-1-phosphate guanylyltransferase | H(+) + GTP + alpha-D-mannose 1-phosphate(2-) <=> diphosphate(3-) + GDP-alpha-D-mannose | intracellular | 2.7.7.13 | - | -
R02438 | L-rhamnofuranose <=> L-rhamnopyranose | intracellular | - | - | -

Genes: Sinme_2822, Sinme_3973, Sinme_4846, MetaCyc_GJDT_4038_MONOMER, MetaCyc_GJDT_4912_MONOMER, MetaCyc_GJDT_2867_MONOMER, Sinme_1238, Sinme_2206, MetaCyc_GJDT_1257_MONOMER, MetaCyc_GJDT_2242_MONOMER, Sinme_3970, MetaCyc_GJDT_4035_MONOMER, Sinme_2948, Sinme_2488, Sinme_3372, Sinme_0120, Sinme_3037, Sinme_3035, MetaCyc_GJDT_3087_MONOMER, Sinme_2170, MetaCyc_GJDT_2206_MONOMER, Sinme_2213, Sinme_3701, MetaCyc_GJDT_3766_MONOMER, MetaCyc_GJDT_2249_MONOMER, MetaCyc_GJDT_2833_MONOMER

Subsystem: Fructose and mannose metabolism